AGORA 1.03 Streptococcus infantarius subsp. infantarius ATCC BAA-102: Pyruvate metabolism
Organism: Streptococcus infantarius subsp. infantarius ATCC BAA-102
13 reactions and 16 genes.

1. acetaldehyde dehydrogenase (acetylating) (ACALD), EC 1.2.1.10
   acetaldehyde + CoA + NAD+ ⇌ Acetyl-CoA + H+ + NADH  (cytosol)
   Genes: 471872.6.peg.374

2. Acetyl-CoA:carbon-dioxide ligase (ADP-forming) (ACCOACL)
   Acetyl-CoA + Carboxybiotin-carboxyl-carrier protein → Holocarboxylase (biotin covalent bound to Lys residue of apoC) + Malonyl-CoA  (cytosol)
   Genes: 471872.6.peg.134 and 471872.6.peg.135

3. phosphotransacetylase (PTAr), EC 2.3.1.8
   Acetyl-CoA + phosphate ⇌ Acetyl phosphate + CoA  (cytosol)
   Genes: 471872.6.peg.973

4. acetate kinase (ACKr), EC 2.7.2.1, 2.7.2.15
   acetate + ATP ⇌ Acetyl phosphate + ADP  (cytosol)
   Genes: 471872.6.peg.725

5. alcohol dehydrogenase (glycerol) (ALCD19), EC 1.1.1.21, 1.1.1.72
   D-Glyceraldehyde + H+ + NADH ⇌ Glycerol + NAD+  (cytosol)
   Genes: 471872.6.peg.374

6. Hydroxyacylglutathione Hydrolase (GLYOX), EC 3.1.2.6
   H2O + (R)-S-lactoylglutathionate(1-) → Reduced glutathione + H+ + (R)-lactate  (cytosol)
   Genes: 471872.6.peg.1536

7. Lactaldehyde Dehydrogenase (LCADi), EC 1.2.1.22
   H2O + (S)-lactaldehyde + NAD+ → 2 H+ + (S)-lactate + NADH  (cytosol)
   Genes: 471872.6.peg.1503

8. L-Lactate dehydrogenase (ubiquinone) (L_LACD2), EC 1.1.2.3
   (S)-lactate + Ubiquinone-8 → pyruvate + Ubiquinol-8  (cytosol)
   Genes: (471872.6.peg.1050 and 471872.6.peg.1051) or 471872.6.peg.1091 or 471872.6.peg.1384

9. L-Lactate dehydrogenase, reversible (L_LACDr)
   2 Ferricytochrome c + (S)-lactate ⇌ 2 Ferrocytochrome C + 2 H+ + pyruvate  (cytosol)
   Genes: (471872.6.peg.1050 and 471872.6.peg.1051) or 471872.6.peg.1091 or 471872.6.peg.1384

10. pyruvate formate lyase (PFL), EC 2.3.1.54
   CoA + pyruvate → Acetyl-CoA + Formate  (cytosol)
   Genes: 471872.6.peg.1692 or 471872.6.peg.883

11. L-Lactate dehydrogenase (menaquinone) (L_LACD3), EC 1.1.2.3
   (S)-lactate + Menaquinone 8 → Menaquinol 8 + pyruvate  (cytosol)
   Genes: (471872.6.peg.1050 and 471872.6.peg.1051) or 471872.6.peg.1091 or 471872.6.peg.1384

12. phosphoenolpyruvate carboxylase, reversible (PPCr)
   H+ + Oxaloacetate + phosphate ⇌ CO2 + H2O + Phosphoenolpyruvate  (cytosol)
   Genes: 471872.6.peg.1555

13. Dihydroxyacetone phosphotransferase (DHAPT), EC 2.7.1.121
   glycerone + Phosphoenolpyruvate → Dihydroxyacetone phosphate + pyruvate  (cytosol)
   Genes: 471872.6.peg.1017 and 471872.6.peg.1018

Genes: 471872.6.peg.374, 471872.6.peg.134, 471872.6.peg.135, 471872.6.peg.725, 471872.6.peg.1017, 471872.6.peg.1018, 471872.6.peg.1536, 471872.6.peg.1503, 471872.6.peg.1050, 471872.6.peg.1051, 471872.6.peg.1091, 471872.6.peg.1384, 471872.6.peg.1692, 471872.6.peg.883, 471872.6.peg.1555, 471872.6.peg.973